De Novo Triacylglycerol Biosynthesis TG(16:1(9Z)/20:2(11Z,14Z)/18:4(6Z,9Z,12Z,15Z)) (PW141820)

Organism: Mus musculus
Category: Metabolic
Propagated by homology from PW033771

Summary
A triglyceride (TG, triacylglycerol, TAG, or triacylglyceride) is an ester derived from glycerol and three fatty acids. Triglycerides are the main constituents of body fat in humans and other animals, as well as vegetable fat. They are also present in the blood to enable the bidirectional transference of adipose fat and blood glucose from the liver, and are a major component of human skin oils. (Wikipedia) De novo biosynthesis of triglycerides is also known as the phosphatidic acid pathway, and it is mainly associated with the liver and adipose tissue. All membrane-localized enzymes are coloured dark green in the image. First, dihydroxyacetone phosphate (or glycerone phosphate) from glycolysis is used by the cytosolic enzyme glycerol-3-phosphate dehydrogenase [NAD(+)] to synthesize sn-glycerol 3-phosphate. Second, the mitochondrial outer membrane enzyme glycerol-3-phosphate acyltransferase esterifies an acyl-group to the sn-1 position of sn-glycerol 3-phosphate to form 1-acyl-sn-glycerol 3-phosphate (lysophosphatidic acid or LPA). The next three steps are localized to the endoplasmic reticulum membrane. The enzyme 1-acyl-sn-glycerol-3-phosphate acyltransferase converts LPA into phosphatidic acid (1,2-diacyl-sn-glycerol 3-phosphate) by esterifying an acyl-group to the sn-2 position of the glycerol backbone. Next, magnesium-dependent phosphatidate phosphatase catalyzes the conversion of phosphatidic acid into diacylglycerol. Last, the enzyme diacylglycerol O-acyltransferase synthesizes triacylglycerol from diacylglycerol and a fatty acyl-CoA.

Reactions among these elements
1. Dihydroxyacetone phosphate + NADH => Glycerol 3-phosphate + NAD; enzyme: Glycerol-3-phosphate dehydrogenase [NAD(+)], cytoplasmic (Gpd1)
2. Palmitoleyl-CoA + Glycerol 3-phosphate => Coenzyme A + LysoPA(16:1(9Z)/0:0); enzyme: Glycerol-3-phosphate acyltransferase (Gpam), glycerol-3-phosphate acyltransferase
3. LysoPA(16:1(9Z)/0:0) + Eicosadienoyl-CoA => Coenzyme A + PA(16:1(9Z)/20:2(11Z,14Z)); enzyme: 1-Acyl-sn-glycerol-3-phosphate acyltransferase (Agpat2)
4. PA(16:1(9Z)/20:2(11Z,14Z)) + Water => DG(16:1(9Z)/20:2(11Z,14Z)/0:0) + Phosphate; enzyme: Phosphatidate phosphatase (Lpin1)
5. DG(16:1(9Z)/20:2(11Z,14Z)/0:0) + Stearidonoyl-CoA => TG(16:1(9Z)/20:2(11Z,14Z)/18:4(6Z,9Z,12Z,15Z)) + Coenzyme A; enzyme: Diacylglycerol O-acyltransferase

Proteins
Glycerol-3-phosphate dehydrogenase [NAD(+)], cytoplasmic (Gpd1, P13707); Glycerol-3-phosphate dehydrogenase [NAD(+)], cytoplasmic (Gpd1, Q5DTS5); Glycerol-3-phosphate acyltransferase; 1-acyl-sn-glycerol-3-phosphate acyltransferase

Genes in the diagram
Gpam, Agpat1, Lpin1, Dgat1

Metabolites
Coenzyme A; DG(16:1(9Z)/20:2(11Z,14Z)/0:0); Dihydroxyacetone phosphate; Eicosadienoyl-CoA; Glycerol 3-phosphate; Hydrogen Ion; LysoPA(16:1(9Z)/0:0); NAD; NADH; PA(16:1(9Z)/20:2(11Z,14Z)); Palmitoleyl-CoA; Phosphate; Stearidonoyl-CoA; TG(16:1(9Z)/20:2(11Z,14Z)/18:4(6Z,9Z,12Z,15Z)); Water